A KEGG organism pathway
Organism: Danio aesculapii (panther danio) (Eukaryotes > Animals > Fishes > Cypriniformes)
The steps and any description are KEGG's general ones. This genome's genes are matched to them by orthology.
Only part of this genome's gene assignments is listed here. (part 3 of 9)

## Reaction sequence 36
Step 2: gamma-L-Glutamyl-L-cysteine <=> Glutathione. ATP + gamma-L-Glutamyl-L-cysteine + Glycine <=> ADP + Orthophosphate + Glutathione (R00497, EC 6.3.2.3). Catalysed by glutathione synthase: gss (130217044).

## Reaction sequence 37
Step 1: Sphingosine <=> Sphingosine 1-phosphate. Sphingosine + ATP <=> Sphingosine 1-phosphate + ADP (R01926, EC 2.7.1.91). Catalysed by sphingosine kinase: sphk2 (130242986).
Step 2: Sphingosine 1-phosphate <=> Ethanolamine phosphate. Sphingosine 1-phosphate <=> Ethanolamine phosphate + Hexadecenal (R06516, EC 4.1.2.27). Catalysed by sphinganine-1-phosphate aldolase: sgpl1 (130239232).

## Reaction sequence 38 (genes listed for only part of it)
Step 1: alpha-D-Glucose <=> alpha-D-Glucose 6-phosphate. ATP + alpha-D-Glucose <=> ADP + alpha-D-Glucose 6-phosphate (R01786, EC 2.7.1.1, 2.7.1.2). Catalysed by hexokinase: hk2 (130228927), hkdc1 (130239509), hk1 (130239510); glucokinase: gck (130233363).
Step 2: alpha-D-Glucose 6-phosphate <=> D-Glucose 1-phosphate. D-Glucose 1-phosphate <=> alpha-D-Glucose 6-phosphate (R00959, EC 5.4.2.2). Catalysed by phosphoglucomutase: pgm1 (130230802).
Step 3: D-Glucose 1-phosphate <=> UDP-glucose. Reaction R00289.

## Reaction sequence 39
Step 1: Lactosylceramide <=> Lc3Cer. UDP-N-acetyl-D-glucosamine + Lactosylceramide <=> UDP + Lc3Cer (R05971, EC 2.4.1.206). Catalysed by beta-1,3-N-acetylglucosaminyltransferase 5: b3gnt5b (130235338), b3gnt5a (130237248).
Step 2: Lc3Cer <=> Lc4Cer. UDP-D-galactose + Lc3Cer <=> UDP + Lc4Cer (R06006, EC 2.4.1.86). Catalysed by beta-1,3-galactosyltransferase 1: b3galt1a (130230511), b3galt1b (130234427); beta-1,3-galactosyltransferase 2: 130215757.

## Reaction sequence 40
Step 1: GDP-mannose <=> GDP-4-dehydro-6-deoxy-D-mannose. GDP-mannose <=> GDP-4-dehydro-6-deoxy-D-mannose + H2O (R00888, EC 4.2.1.47). Catalysed by GDPmannose 4,6-dehydratase: gmds (130213536).
Step 2: GDP-4-dehydro-6-deoxy-D-mannose <=> GDP-L-fucose. GDP-L-fucose + NADP+ <=> GDP-4-dehydro-6-deoxy-D-mannose + NADPH + H+ (R05692, EC 1.1.1.271). Catalysed by GDP-L-fucose synthase: gfus.2 (130213829), gfus.1 (130213830), gfus.3 (130247875).

## Reaction sequence 41 (genes listed for only part of it)
Step 1: D-Mannose <=> D-Mannose 6-phosphate. ATP + D-Mannose <=> ADP + D-Mannose 6-phosphate (R01326, EC 2.7.1.1). Catalysed by hexokinase: hk2, hkdc1, hk1.
Step 2: D-Mannose 6-phosphate <=> D-Mannose 1-phosphate (R01818, EC 5.4.2.8). Catalysed by phosphomannomutase: pmm2 (130219722), pmm1 (130220750).
Step 3: D-Mannose 1-phosphate <=> GDP-mannose. Reaction R00885.

## Reaction sequence 42 (genes listed for only part of it)
Step 1: Dolichyl phosphate <=> N-Acetyl-D-glucosaminyldiphosphodolichol. Reaction R05969.
Step 2: N-Acetyl-D-glucosaminyldiphosphodolichol <=> N,N'-Chitobiosyldiphosphodolichol. UDP-N-acetyl-D-glucosamine + N-Acetyl-D-glucosaminyldiphosphodolichol <=> UDP + N,N'-Chitobiosyldiphosphodolichol (R05970, EC 2.4.1.141). Catalysed by beta-1,4-N-acetylglucosaminyltransferase: alg13 (130214957), zgc:92907 (130241089); beta-1,4-N-acetylglucosaminyltransferase: alg14 (130218429).
Step 3: N,N'-Chitobiosyldiphosphodolichol <=> (GlcNAc)2 (Man)1 (PP-Dol)1. GDP-D-mannose + N,N'-Chitobiosyldiphosphodolichol <=> GDP + G00003 (R05972, EC 2.4.1.142). Catalysed by beta-1,4-mannosyltransferase: alg1 (130221193).
Step 4: (GlcNAc)2 (Man)1 (PP-Dol)1 <=> (GlcNAc)2 (Man)2 (PP-Dol)1. GDP-D-mannose + G00003 <=> GDP + G00004 (R05973, EC 2.4.1.132). Catalysed by alpha-1,3/alpha-1,6-mannosyltransferase: alg2 (130243869).
Step 5: (GlcNAc)2 (Man)2 (PP-Dol)1 <=> (GlcNAc)2 (Man)3 (PP-Dol)1. GDP-D-mannose + G00004 <=> GDP + G00005 (R06238, EC 2.4.1.257). Catalysed by alpha-1,3/alpha-1,6-mannosyltransferase: alg2.
Step 6: (GlcNAc)2 (Man)3 (PP-Dol)1 <=> (GlcNAc)2 (Man)4 (PP-Dol)1. G00005 + GDP-D-mannose <=> G10526 + GDP (R06127, EC 2.4.1.131). Catalysed by alpha-1,2-mannosyltransferase: alg11 (130229754).
Step 7: (GlcNAc)2 (Man)4 (PP-Dol)1 <=> (GlcNAc)2 (Man)5 (PP-Dol)1. G10526 + GDP-D-mannose <=> G00006 + GDP (R06128, EC 2.4.1.131). Catalysed by alpha-1,2-mannosyltransferase: alg11.
Step 8: (GlcNAc)2 (Man)5 (PP-Dol)1 <=> (GlcNAc)2 (Man)6 (PP-Dol)1. Dolichyl phosphate D-mannose + G00006 <=> Dolichyl phosphate + G10595 (R06258, EC 2.4.1.258). Catalysed by alpha-1,3-mannosyltransferase: alg3 (130247393).
Step 9: (GlcNAc)2 (Man)6 (PP-Dol)1 <=> (GlcNAc)2 (Man)7 (PP-Dol)1. Dolichyl phosphate D-mannose + G10595 <=> Dolichyl phosphate + G10596 (R06259, EC 2.4.1.259). Catalysed by alpha-1,2-mannosyltransferase: alg9 (130229661).
Step 10: (GlcNAc)2 (Man)7 (PP-Dol)1 <=> (GlcNAc)2 (Man)8 (PP-Dol)1. Dolichyl phosphate D-mannose + G10596 <=> Dolichyl phosphate + G10597 (R06260, EC 2.4.1.260). Catalysed by alpha-1,6-mannosyltransferase: alg12 (130222874).
Step 11: (GlcNAc)2 (Man)8 (PP-Dol)1 <=> (GlcNAc)2 (Man)9 (PP-Dol)1. Dolichyl phosphate D-mannose + G10597 <=> Dolichyl phosphate + G00007 (R06261, EC 2.4.1.261). Catalysed by alpha-1,2-mannosyltransferase: alg9.
Step 12: From the substrate of step 1: Dolichyl phosphate <=> Dolichyl beta-D-glucosyl phosphate. UDP-glucose + Dolichyl phosphate <=> UDP + Dolichyl beta-D-glucosyl phosphate (R01005, EC 2.4.1.117). Catalysed by dolichyl-phosphate beta-glucosyltransferase: alg5 (130235822).
Step 13: Dolichyl beta-D-glucosyl phosphate + (GlcNAc)2 (Man)9 (PP-Dol)1 <=> (Glc)1 (GlcNAc)2 (Man)9 (PP-Dol)1. Dolichyl D-glucosyl phosphate + G00007 <=> Dolichyl phosphate + G10598 (R06262, EC 2.4.1.267). Catalysed by alpha-1,3-glucosyltransferase: alg6 (130230804).
Step 14: (Glc)1 (GlcNAc)2 (Man)9 (PP-Dol)1 <=> (Glc)2 (GlcNAc)2 (Man)9 (PP-Dol)1. Dolichyl D-glucosyl phosphate + G10598 <=> Dolichyl phosphate + G10599 (R06263, EC 2.4.1.265). Catalysed by alpha-1,3-glucosyltransferase: alg8 (130214560).
Step 15: (Glc)2 (GlcNAc)2 (Man)9 (PP-Dol)1 <=> (Glc)3 (GlcNAc)2 (Man)9 (PP-Dol)1. Dolichyl D-glucosyl phosphate + G10599 <=> Dolichyl phosphate + G00008 (R06264, EC 2.4.1.256). Catalysed by alpha-1,2-glucosyltransferase: alg10 (130222456).

## Reaction sequence 43 (genes listed for only part of it)
Step 1: trans,trans-Farnesyl diphosphate <=> Presqualene diphosphate. 2 trans,trans-Farnesyl diphosphate <=> Diphosphate + Presqualene diphosphate (R00702, EC 2.5.1.21). Catalysed by farnesyl-diphosphate farnesyltransferase: fdft1 (130213656).
Step 2: Presqualene diphosphate <=> Squalene. Presqualene diphosphate + NADPH + H+ <=> Diphosphate + Squalene + NADP+ (R02872, EC 2.5.1.21). Catalysed by farnesyl-diphosphate farnesyltransferase: fdft1.
Step 3: Squalene <=> (S)-2,3-Epoxysqualene. Squalene + Oxygen + [Reduced NADPH---hemoprotein reductase] <=> (S)-2,3-Epoxysqualene + [Oxidized NADPH---hemoprotein reductase] + H2O (R02874, EC 1.14.14.17). Catalysed by squalene monooxygenase: sqlea (130242785), sqleb (130247046).
Step 4: (S)-2,3-Epoxysqualene <=> Lanosterol (R03199, EC 5.4.99.7). Catalysed by lanosterol synthase: lss (130235214).
Step 5: Lanosterol <=> 4,4-Dimethyl-5alpha-cholesta-8,14,24-trien-3beta-ol. Reaction R05640.
Step 6: 4,4-Dimethyl-5alpha-cholesta-8,14,24-trien-3beta-ol <=> 14-Demethyllanosterol. 14-Demethyllanosterol + NADP+ <=> 4,4-Dimethyl-5alpha-cholesta-8,14,24-trien-3beta-ol + NADPH + H+ (R05639, EC 1.3.1.70). Catalysed by Delta14-sterol reductase: tm7sf2 (130236365); Delta14-sterol reductase (lamin-B receptor): lbr (130248197).
Step 7: 14-Demethyllanosterol <=> 4alpha-Methylzymosterol-4-carboxylate. 14-Demethyllanosterol + 6 Ferrocytochrome b5 + 3 Oxygen + 6 H+ <=> 4alpha-Methylzymosterol-4-carboxylate + 6 Ferricytochrome b5 + 4 H2O (R07509, EC 1.14.18.9). Catalysed by methylsterol monooxygenase: msmo1 (130230992).
Step 8: 4alpha-Methylzymosterol-4-carboxylate <=> 3-Keto-4-methylzymosterol. Reaction R07494.
Step 9: 3-Keto-4-methylzymosterol <=> 4alpha-Methylzymosterol. Reaction R07495.
Step 10: 4alpha-Methylzymosterol <=> 4alpha-Carboxy-5alpha-cholesta-8,24-dien-3beta-ol. 4alpha-Methylzymosterol + 6 Ferrocytochrome b5 + 3 Oxygen + 6 H+ <=> 4alpha-Carboxy-5alpha-cholesta-8,24-dien-3beta-ol + 6 Ferricytochrome b5 + 4 H2O (R12403, EC 1.14.18.9). Catalysed by methylsterol monooxygenase: msmo1.
Step 11: 4alpha-Carboxy-5alpha-cholesta-8,24-dien-3beta-ol <=> Zymosterone. Reaction R12404.
Step 12: Zymosterone <=> Zymosterol. Reaction R12405.
Step 13: Zymosterol <=> 5alpha-Cholest-8-en-3beta-ol. Zymosterol + NADPH + H+ <=> 5alpha-Cholest-8-en-3beta-ol + NADP+ (R07498, EC 1.3.1.72). Catalysed by Delta24-sterol reductase: dhcr24 (130247746).
Step 14: 5alpha-Cholest-8-en-3beta-ol <=> Lathosterol. Lathosterol <=> 5alpha-Cholest-8-en-3beta-ol (R03353, EC 5.3.3.5). Catalysed by cholestenol Delta-isomerase: ebp (130217751).
Step 15: Lathosterol <=> 7-Dehydrocholesterol. Reaction R07215.
Step 16: 7-Dehydrocholesterol <=> Cholesterol. Reaction R01451 or R01456.

## Reaction sequence 44 (genes listed for only part of it)
Step 1: L-Lysine <=> N6-(L-1,3-Dicarboxypropyl)-L-lysine. N6-(L-1,3-Dicarboxypropyl)-L-lysine + NADP+ + H2O <=> L-Lysine + 2-Oxoglutarate + NADPH + H+ (R00716, EC 1.5.1.8). Catalysed by alpha-aminoadipic semialdehyde synthase: aass (130219238).
Step 2: N6-(L-1,3-Dicarboxypropyl)-L-lysine <=> L-2-Aminoadipate 6-semialdehyde. N6-(L-1,3-Dicarboxypropyl)-L-lysine + NAD+ + H2O <=> L-Glutamate + L-2-Aminoadipate 6-semialdehyde + NADH + H+ (R02313, EC 1.5.1.9). Catalysed by alpha-aminoadipic semialdehyde synthase: aass.
Step 3: L-2-Aminoadipate 6-semialdehyde <=> L-2-Aminoadipate. Reaction R03102 or R03103.
Step 4: L-2-Aminoadipate <=> 2-Oxoadipate. L-2-Aminoadipate + 2-Oxoglutarate <=> 2-Oxoadipate + L-Glutamate (R01939, EC 2.6.1.39). Catalysed by kynurenine/2-aminoadipate aminotransferase: aadat (130231626).
Step 5: 2-Oxoadipate + Enzyme N6-(lipoyl)lysine => [Dihydrolipoyllysine-residue succinyltransferase] S-glutaryldihydrolipoyllysine. 2-Oxoadipate + Enzyme N6-(lipoyl)lysine <=> [Dihydrolipoyllysine-residue succinyltransferase] S-glutaryldihydrolipoyllysine + CO2 (R01940, EC 1.2.4.-). Catalysed by 2-oxoadipate dehydrogenase E1 component: dhtkd1 (130219333). Alternatively: 2-Oxoadipate + Thiamin diphosphate <=> 4-Carboxy-1-hydroxybutyryl-ThPP + CO2 (R13166, EC 1.2.4.-). Catalysed by 2-oxoadipate dehydrogenase E1 component: dhtkd1. Then: 4-Carboxy-1-hydroxybutyryl-ThPP + Enzyme N6-(lipoyl)lysine <=> [Dihydrolipoyllysine-residue succinyltransferase] S-glutaryldihydrolipoyllysine + Thiamin diphosphate (R13167, EC 1.2.4.-). Catalysed by 2-oxoadipate dehydrogenase E1 component: dhtkd1.
Step 6: [Dihydrolipoyllysine-residue succinyltransferase] S-glutaryldihydrolipoyllysine => Glutaryl-CoA. Glutaryl-CoA + Enzyme N6-(dihydrolipoyl)lysine <=> CoA + [Dihydrolipoyllysine-residue succinyltransferase] S-glutaryldihydrolipoyllysine (R02571, EC 2.3.1.61). Catalysed by 2-oxoglutarate dehydrogenase E2 component (dihydrolipoamide succinyltransferase): dlst.
- Alternative to steps 5-6: 2-Oxoadipate <=> Glutaryl-CoA. 2-Oxoadipate + CoA + NAD+ <=> Glutaryl-CoA + CO2 + NADH + H+ (R01933, EC 1.2.1.-). Catalysed by dihydrolipoyl dehydrogenase: dldh; 2-oxoglutarate dehydrogenase E2 component (dihydrolipoamide succinyltransferase): dlst; 2-oxoadipate dehydrogenase E1 component: dhtkd1.
Step 7: New starting compound: Enzyme N6-(dihydrolipoyl)lysine <=> Enzyme N6-(lipoyl)lysine. Reaction R07618 (dldh), as in step 4 of reaction sequence 7.
Step 8: From the product of step 6: Glutaryl-CoA <=> Crotonoyl-CoA. Glutaryl-CoA + Electron-transferring flavoprotein <=> Crotonoyl-CoA + Reduced electron-transferring flavoprotein + CO2 (R02488, EC 1.3.8.6). Catalysed by glutaryl-CoA dehydrogenase: gcdhb (130220897), gcdha (130230467).
Step 9: Crotonoyl-CoA <=> (S)-3-Hydroxybutanoyl-CoA. Reaction R03026 (echs1, ehhadh, hadhab, hadhaa), as in step 26 of reaction sequence 2.
Step 10: (S)-3-Hydroxybutanoyl-CoA <=> Acetoacetyl-CoA. Reaction R01975 (hadh, ehhadh), as in step 27 of reaction sequence 2.

## Reaction sequence 45 (genes listed for only part of it)
Step 1: 1-Phosphatidyl-D-myo-inositol <=> (GlcNAc)1 (Ino-P)1. UDP-N-acetyl-D-glucosamine + 1-Phosphatidyl-D-myo-inositol <=> UDP + G00143 (R05916, EC 2.4.1.198). Catalysed by phosphatidylinositol N-acetylglucosaminyltransferase subunit A: piga (130235058); phosphatidylinositol N-acetylglucosaminyltransferase subunit H: pigh (130213722); phosphatidylinositol N-acetylglucosaminyltransferase subunit C: pigc (130213800); phosphatidylinositol N-acetylglucosaminyltransferase subunit Q: pigq (130221166); phosphatidylinositol N-acetylglucosaminyltransferase subunit P: pigp (130235973); dolichol phosphate-mannose biosynthesis regulatory protein: dpm2 (130229257).
Step 2: (GlcNAc)1 (Ino-P)1 <=> (GlcN)1 (Ino-P)1. G00143 + H2O <=> G00144 + Acetate (R05917, EC 3.5.1.89). Catalysed by N-acetylglucosaminylphosphatidylinositol deacetylase: pigl (130229427).
Step 3: (GlcN)1 (Ino-P)1 <=> (GlcN)1 (Ino(acyl)-P)1. Reaction R05918.
Step 4: (GlcN)1 (Ino(acyl)-P)1 <=> (GlcN)1 (Ino(acyl)-P)1 (Man)1. Dolichyl phosphate D-mannose + G00145 <=> Dolichyl phosphate + G00146 (R05919, EC 2.4.1.-). Catalysed by GPI mannosyltransferase 1 subunit X: pigx (130216072).
Step 5: (GlcN)1 (Ino(acyl)-P)1 (Man)1 <=> (GlcN)1 (Ino(acyl)-P)1 (Man)2. G00146 + Dolichyl phosphate D-mannose <=> G13128 + Dolichyl phosphate (R12350, EC 2.4.1.-). Catalysed by GPI mannosyltransferase 2: pigv (130243290).
Step 6: (GlcN)1 (Ino(acyl)-P)1 (Man)2 <=> (GlcN)1 (Ino(acyl)-P)1 (Man)2 (EtN)1 (P)1. G13128 + Phosphatidylethanolamine <=> G00148 + 1,2-Diacyl-sn-glycerol (R12351, EC 2.7.-.-). Catalysed by GPI ethanolamine phosphate transferase 1: pign (130218730).
Step 7: (GlcN)1 (Ino(acyl)-P)1 (Man)2 (EtN)1 (P)1 <=> (GlcN)1 (Ino(acyl)-P)1 (Man)3 (EtN)1 (P)1. Dolichyl phosphate D-mannose + G00148 <=> Dolichyl phosphate + G00149 (R05922, EC 2.4.1.-). Catalysed by GPI mannosyltransferase 3: pigb (130245954).
Step 8: (GlcN)1 (Ino(acyl)-P)1 (Man)3 (EtN)1 (P)1 <=> (GlcN)1 (Ino(acyl)-P)1 (Man)3 (EtN)2 (P)2. Phosphatidylethanolamine + G00149 <=> 1,2-Diacyl-sn-glycerol + G13044 (R08107, EC 2.7.-.-). Catalysed by GPI ethanolamine phosphate transferase 2/3 subunit F: pigf (130238042).
Step 9: (GlcN)1 (Ino(acyl)-P)1 (Man)3 (EtN)2 (P)2 <=> (GlcN)1 (Ino(acyl)-P)1 (Man)3 (EtN)3 (P)3. Phosphatidylethanolamine + G13044 <=> 1,2-Diacyl-sn-glycerol + G13152 (R12702, EC 2.7.-.-). Catalysed by GPI ethanolamine phosphate transferase 2/3 subunit F: pigf; ethanolamine phosphate transferase 2 subunit G: pigg (130240518).

## Reaction sequence 46 (genes listed for only part of it)
Step 1: alpha-D-Glucose <=> alpha-D-Glucose 6-phosphate. Reaction R01786 (hk2, hkdc1, hk1, gck), as in step 1 of reaction sequence 38.
Step 2: alpha-D-Glucose 6-phosphate <=> D-Fructose 6-phosphate. Reaction R13199.
Step 3: D-Fructose 6-phosphate <=> D-Fructose 1,6-bisphosphate. ATP + D-Fructose 6-phosphate <=> ADP + D-Fructose 1,6-bisphosphate (R00756, EC 2.7.1.11). Catalysed by 6-phosphofructokinase 1: pfkma (130216926), pfkpa (130218155), pfkmb (130230906), pfkla (130235378), pfklb (130237026), pfkpb (130247863).
Step 4: D-Fructose 1,6-bisphosphate <=> Glycerone phosphate + D-Glyceraldehyde 3-phosphate (R01068, EC 4.1.2.13). Catalysed by fructose-bisphosphate aldolase, class I: aldocb (130214521), aldoaa (130221491), aldoab (130238049), aldob (130240465), aldoca (130242438).
Step 5: Glycerone phosphate <=> D-Glyceraldehyde 3-phosphate. D-Glyceraldehyde 3-phosphate <=> Glycerone phosphate (R01015, EC 5.3.1.1). Catalysed by triosephosphate isomerase (TIM): tpi1b (130243156), tpi1a (130246750).
Step 6: D-Glyceraldehyde 3-phosphate <=> 3-Phospho-D-glyceroyl phosphate. D-Glyceraldehyde 3-phosphate + Orthophosphate + NAD+ <=> 3-Phospho-D-glyceroyl phosphate + NADH + H+ (R01061, EC 1.2.1.12). Catalysed by glyceraldehyde 3-phosphate dehydrogenase (phosphorylating): gapdh (130242776).
Step 7: 3-Phospho-D-glyceroyl phosphate <=> 3-Phospho-D-glycerate. Reaction R01512.
Step 8: 3-Phospho-D-glycerate <=> 2-Phospho-D-glycerate. 2-Phospho-D-glycerate <=> 3-Phospho-D-glycerate (R01518, EC 5.4.2.11). Catalysed by 2,3-bisphosphoglycerate-dependent phosphoglycerate mutase: pgam2 (130214496), pgam1b (130223653), pgam1a (130239987); bisphosphoglycerate/phosphoglycerate mutase: bpgm (130219173).
Step 9: 2-Phospho-D-glycerate <=> Phosphoenolpyruvate. 2-Phospho-D-glycerate <=> Phosphoenolpyruvate + H2O (R00658, EC 4.2.1.11). Catalysed by enolase 4: eno4 (130244718).
Step 10: Phosphoenolpyruvate <=> Pyruvate. ATP + Pyruvate <=> ADP + Phosphoenolpyruvate (R00200, EC 2.7.1.40). Catalysed by pyruvate kinase: pkmb (130219113), pkma (130245313).

## Reaction sequence 47 (genes listed for only part of it)
Step 1: Dolichyl phosphate D-mannose + [Protein]-L-serine <=> (Man)1 (Ser/Thr)1. Reaction R07620.
Step 2: (Man)1 (Ser/Thr)1 <=> (GlcNAc)1 (Man)1 (Ser/Thr)1. UDP-N-acetyl-D-glucosamine + G13027 <=> UDP + G13087 (R11407, EC 2.4.1.312). Catalysed by protein O-mannose beta-1,4-N-acetylglucosaminyltransferase: pomgnt2 (130243365).
Step 3: (GlcNAc)1 (Man)1 (Ser/Thr)1 <=> O-mannose core M3. G13087 + UDP-N-acetyl-D-galactosamine <=> O-mannose core M3 + UDP (R12292, EC 2.4.1.313). Catalysed by beta-1,3-N-acetylgalactosaminyltransferase 2: b3galnt2 (130240092).
Step 4: O-mannose core M3 <=> Phospho-core M3. O-mannose core M3 + ATP <=> Phospho-core M3 + ADP (R12293, EC 2.7.1.183). Catalysed by glycoprotein-mannosyl O6-kinase: pomk (130239845).
Step 5: New starting compound: CTP + D-Ribitol 5-phosphate <=> CDP-ribitol. Reaction R02921.
Step 6: CDP-ribitol + Phospho-core M3 <=> (GalNAc)1 (GlcNAc)1 (Man)1 (Rib-ol)1 (P)2 (Ser/Thr)1. Phospho-core M3 + CDP-ribitol <=> G13093 + CMP (R12294, EC 2.7.8.-). Catalysed by fukutin: fktn (130229851).
Step 7: (GalNAc)1 (GlcNAc)1 (Man)1 (Rib-ol)1 (P)2 (Ser/Thr)1 <=> (GalNAc)1 (GlcNAc)1 (Man)1 (Rib-ol)2 (P)3 (Ser/Thr)1. G13093 + CDP-ribitol <=> G13094 + CMP (R12295, EC 2.7.8.-). Catalysed by fukutin-related protein: fkrp (130242297).
Step 8: (GalNAc)1 (GlcNAc)1 (Man)1 (Rib-ol)2 (P)3 (Ser/Thr)1 <=> (GalNAc)1 (GlcNAc)1 (Man)1 (Rib-ol)2 (Xyl)1 (P)3 (Ser/Thr)1. Reaction R12244.
Step 9: (GalNAc)1 (GlcNAc)1 (Man)1 (Rib-ol)2 (Xyl)1 (P)3 (Ser/Thr)1 <=> (GalNAc)1 (GlcA)1 (GlcNAc)1 (Man)1 (Rib-ol)2 (Xyl)1 (P)3 (Ser/Thr)1. G13095 + UDP-D-glucuronate <=> G13096 + UDP (R12296, EC 2.4.1.-). Catalysed by beta-1,4-glucuronyltransferase 1: b4gat1 (130231621).
Step 10: (GalNAc)1 (GlcA)1 (GlcNAc)1 (Man)1 (Rib-ol)2 (Xyl)1 (P)3 (Ser/Thr)1 <=> (GalNAc)1 (GlcA)1 (GlcNAc)1 (Man)1 (Rib-ol)2 (Xyl)2 (P)3 (Ser/Thr)1. G13096 + UDP-D-xylose <=> G13097 + UDP (R12297, EC 2.4.2.-). Catalysed by glycosyltransferase-like protein LARGE: large1 (130222729), large2 (130246155).
Step 11: (GalNAc)1 (GlcA)1 (GlcNAc)1 (Man)1 (Rib-ol)2 (Xyl)2 (P)3 (Ser/Thr)1 <=> (GalNAc)1 (GlcA)2 (GlcNAc)1 (Man)1 (Rib-ol)2 (Xyl)2 (P)3 (Ser/Thr)1. G13097 + UDP-D-glucuronate <=> G13098 + UDP (R12298, EC 2.4.1.-). Catalysed by glycosyltransferase-like protein LARGE: large1, large2.

## Reaction sequence 48 (genes listed for only part of it)
Step 1: AMP <=> IMP. Reaction R00181.
Step 2: IMP <=> Inosine. IMP + H2O <=> Inosine + Orthophosphate (R01126, EC 3.1.3.5). Catalysed by 5'-nucleotidase: 130219922, nt5c2b (130229510), nt5c2l1 (130236077), 130238638, nt5c2a (130239365), 130239702, nt5c1ab (130244940), nt5c1aa (130246991), nt5c1bb (130247637).
Step 3: From the substrate of step 1: AMP <=> Adenosine. AMP + H2O <=> Adenosine + Orthophosphate (R00183, EC 3.1.3.5). Catalysed by 5'-nucleotidase: 130219922, nt5c2b, nt5c2l1, 130238638, nt5c2a, 130239702, nt5c1ab, nt5c1aa, nt5c1bb.
Step 4: Adenosine <=> Inosine. Adenosine + H2O <=> Inosine + Ammonia (R01560, EC 3.5.4.4). Catalysed by adenosine deaminase: ada (130217060).
Step 5: Inosine <=> Hypoxanthine. Reaction R01863.
Step 6: Hypoxanthine <=> Xanthine. Hypoxanthine + NAD+ + H2O <=> Xanthine + NADH + H+ (R01768, EC 1.17.1.4). Catalysed by xanthine dehydrogenase/oxidase: xdh. Alternatively: Hypoxanthine + Oxygen + H2O <=> Xanthine + Hydrogen peroxide (R01769, EC 1.17.3.2). Catalysed by xanthine dehydrogenase/oxidase: xdh.
Step 7: Xanthine <=> Urate. Reaction R02103 (xdh), as in step 1 of reaction sequence 15. Alternatively: Reaction R02107 (xdh), as in step 1 of reaction sequence 15.

## Reaction sequence 49 (genes listed for only part of it)
Step 1: Cholesterol <=> 20alpha-Hydroxycholesterol. Cholesterol + Oxygen + 2 H+ + 2 Reduced adrenal ferredoxin <=> 20alpha-Hydroxycholesterol + H2O + 2 Oxidized adrenal ferredoxin (R01454, EC 1.14.15.6). Catalysed by cholesterol monooxygenase (side-chain-cleaving): 130219764.
Step 2: 20alpha-Hydroxycholesterol <=> 20alpha,22beta-Dihydroxycholesterol. 20alpha-Hydroxycholesterol + Oxygen + 2 Reduced adrenal ferredoxin + 2 H+ <=> 20alpha,22beta-Dihydroxycholesterol + H2O + 2 Oxidized adrenal ferredoxin (R04854, EC 1.14.15.6). Catalysed by cholesterol monooxygenase (side-chain-cleaving): 130219764.
Step 3: From the substrate of step 1: Cholesterol <=> 22(R)-Hydroxycholesterol. Cholesterol + Oxygen + 2 Reduced adrenal ferredoxin + 2 H+ <=> 22(R)-Hydroxycholesterol + H2O + 2 Oxidized adrenal ferredoxin (R02723, EC 1.14.15.6). Catalysed by cholesterol monooxygenase (side-chain-cleaving): 130219764.
Step 4: 22(R)-Hydroxycholesterol <=> 20alpha,22beta-Dihydroxycholesterol. 22(R)-Hydroxycholesterol + Oxygen + 2 Reduced adrenal ferredoxin + 2 H+ <=> 20alpha,22beta-Dihydroxycholesterol + H2O + 2 Oxidized adrenal ferredoxin (R04855, EC 1.14.15.6). Catalysed by cholesterol monooxygenase (side-chain-cleaving): 130219764.
Step 5: 20alpha,22beta-Dihydroxycholesterol <=> Pregnenolone. 20alpha,22beta-Dihydroxycholesterol + Oxygen + 2 Reduced adrenal ferredoxin + 2 H+ <=> 4-Methylpentanal + Pregnenolone + 2 H2O + 2 Oxidized adrenal ferredoxin (R03933, EC 1.14.15.6). Catalysed by cholesterol monooxygenase (side-chain-cleaving): 130219764.
Step 6: Pregnenolone <=> Progesterone. Reaction R02216.

## Reaction sequence 50 (genes listed for only part of it)
Step 1: L-Tyrosine <=> 3-(4-Hydroxyphenyl)pyruvate. L-Tyrosine + 2-Oxoglutarate <=> 3-(4-Hydroxyphenyl)pyruvate + L-Glutamate (R00734, EC 2.6.1.1, 2.6.1.5). Catalysed by tyrosine aminotransferase: tat (130245890); aspartate aminotransferase, mitochondrial: got2b (130232292), 130245380, got2a (130245652). Alternatively: L-Tyrosine + H2O + Oxygen <=> 3-(4-Hydroxyphenyl)pyruvate + Ammonia + Hydrogen peroxide (R00729, EC 1.4.3.2). Catalysed by L-amino-acid oxidase: il4i1 (130241790).
Step 2: 3-(4-Hydroxyphenyl)pyruvate <=> Homogentisate. Reaction R02521.
Step 3: Homogentisate <=> 4-Maleylacetoacetate. Homogentisate + Oxygen <=> 4-Maleylacetoacetate (R02519, EC 1.13.11.5). Catalysed by homogentisate 1,2-dioxygenase: hgd (130218304).
Step 4: 4-Maleylacetoacetate <=> 4-Fumarylacetoacetate (R03181, EC 5.2.1.2). Catalysed by maleylacetoacetate isomerase: gstz1 (130244934).
Step 5: 4-Fumarylacetoacetate <=> Acetoacetate + Fumarate. Acetoacetate + Fumarate <=> 4-Fumarylacetoacetate + H2O (R01364, EC 3.7.1.2). Catalysed by fumarylacetoacetase: fah (130232626).

## Reaction sequence 51 (genes listed for only part of it)
Step 1: Propanoyl-CoA <=> Propenoyl-CoA. Propanoyl-CoA + Oxygen <=> Propenoyl-CoA + Hydrogen peroxide (R12356, EC 1.3.3.6). Catalysed by acyl-CoA oxidase: 130230653, acox3.
Step 2: Propenoyl-CoA <=> 3-Hydroxypropionyl-CoA. 3-Hydroxypropionyl-CoA <=> Propenoyl-CoA + H2O (R03045, EC 4.2.1.17). Catalysed by enoyl-CoA hydratase: echs1; enoyl-CoA hydratase / 3-hydroxyacyl-CoA dehydrogenase / 3,2-trans-enoyl-CoA isomerase: ehhadh; enoyl-CoA hydratase / long-chain 3-hydroxyacyl-CoA dehydrogenase: hadhab, hadhaa.
Step 3: 3-Hydroxypropionyl-CoA <=> 3-Hydroxypropanoate. 3-Hydroxypropanoate + CoA <=> 3-Hydroxypropionyl-CoA + H2O (R03158, EC 3.1.2.4). Catalysed by 3-hydroxyisobutyryl-CoA hydrolase: hibch (130235239).
Step 4: 3-Hydroxypropanoate <=> 3-Oxopropanoate. Reaction R01608.
Step 5: 3-Oxopropanoate <=> Acetyl-CoA. 3-Oxopropanoate + CoA + NAD+ <=> Acetyl-CoA + CO2 + NADH + H+ (R00705, EC 1.2.1.18, 1.2.1.27). Catalysed by malonate-semialdehyde dehydrogenase (acetylating) / methylmalonate-semialdehyde dehydrogenase: aldh6a1 (130244432). Alternatively: 3-Oxopropanoate + CoA + NADP+ <=> Acetyl-CoA + CO2 + NADPH + H+ (R00706, EC 1.2.1.18). Catalysed by malonate-semialdehyde dehydrogenase (acetylating) / methylmalonate-semialdehyde dehydrogenase: aldh6a1.

## Reaction sequence 52 (genes listed for only part of it)
Step 1: Glycine <=> 5-Aminolevulinate. Succinyl-CoA + Glycine <=> 5-Aminolevulinate + CoA + CO2 (R00830, EC 2.3.1.37). Catalysed by 5-aminolevulinate synthase: alas2 (130233596), alas1 (130237132).
Step 2: 5-Aminolevulinate <=> Porphobilinogen. 2 5-Aminolevulinate <=> Porphobilinogen + 2 H2O (R00036, EC 4.2.1.24). Catalysed by porphobilinogen synthase: alad (130229570).
Step 3: Porphobilinogen <=> Hydroxymethylbilane. 4 Porphobilinogen + H2O <=> Hydroxymethylbilane + 4 Ammonia (R00084, EC 2.5.1.61). Catalysed by hydroxymethylbilane synthase: hmbsa (130229228), hmbsb (130242296).
Step 4: Hydroxymethylbilane <=> Uroporphyrinogen III. Reaction R03165.
Step 5: Uroporphyrinogen III <=> Coproporphyrinogen III. Uroporphyrinogen III <=> Coproporphyrinogen III + 4 CO2 (R03197, EC 4.1.1.37). Catalysed by uroporphyrinogen decarboxylase: urod (130244163).
Step 6: Coproporphyrinogen III <=> Protoporphyrinogen IX. Coproporphyrinogen III + Oxygen <=> Protoporphyrinogen IX + 2 CO2 + 2 H2O (R03220, EC 1.3.3.3). Catalysed by coproporphyrinogen III oxidase: cpox (130233665).
Step 7: Protoporphyrinogen IX <=> Protoporphyrin. Reaction R03222.
Step 8: Protoporphyrin <=> Heme. Reaction R00310.

## Reaction sequence 53 (genes listed for only part of it)
Step 1: Ammonia <=> L-Glutamine. ATP + L-Glutamate + Ammonia <=> ADP + Orthophosphate + L-Glutamine (R00253, EC 6.3.1.2). Catalysed by glutamine synthetase: 130215047, glulb (130230686), glula (130241497).
Step 2: L-Glutamine <=> Carbamoyl phosphate. 2 ATP + L-Glutamine + HCO3- + H2O <=> 2 ADP + Orthophosphate + L-Glutamate + Carbamoyl phosphate (R00575, EC 6.3.5.5). Catalysed by carbamoyl-phosphate synthase / aspartate carbamoyltransferase / dihydroorotase: cad (130247396).
Step 3: Carbamoyl phosphate <=> L-Citrulline. Reaction R01398 (otc), as in step 1 of reaction sequence 33.
Step 4: L-Citrulline <=> N-(L-Arginino)succinate. Reaction R01954 (ass1), as in step 2 of reaction sequence 33.
Step 5: N-(L-Arginino)succinate <=> L-Arginine. Reaction R01086 (asl), as in step 3 of reaction sequence 33.
Step 6: L-Arginine <=> CO2 + Ammonia. Reaction R13308.

## Reaction sequence 54 (genes listed for only part of it)
Step 1: D-Glucose 1-phosphate <=> UDP-glucose. Reaction R00289.
Step 2: UDP-glucose <=> UDP-glucuronate. UDP-glucose + H2O + 2 NAD+ <=> UDP-glucuronate + 2 NADH + 2 H+ (R00286, EC 1.1.1.22). Catalysed by UDPglucose 6-dehydrogenase: ugdh (130230718).
Step 3: UDP-glucuronate <=> beta-D-Glucuronoside. Reaction R01383.
Step 4: beta-D-Glucuronoside <=> D-Glucuronate. H2O + beta-D-Glucuronoside <=> D-Glucuronate + Alcohol (R01478, EC 3.2.1.31). Catalysed by beta-glucuronidase: gusb; klotho: kl (130236321).
Step 5: D-Glucuronate <=> L-Gulonate. L-Gulonate + NADP+ <=> D-Glucuronate + NADPH + H+ (R01481, EC 1.1.1.2). Catalysed by alcohol dehydrogenase (NADP+): akr1a1a (130228553), akr1a1b (130230827).
Step 6: L-Gulonate <=> L-Gulono-1,4-lactone. L-Gulono-1,4-lactone + H2O <=> L-Gulonate (R02933, EC 3.1.1.17). Catalysed by gluconolactonase: rgn (130230483).
Step 7: L-Gulono-1,4-lactone => Ascorbate. Reaction R03184 then R00647 or R10053.

## Reaction sequence 55 (genes listed for only part of it)
Step 1: Uracil <=> 5,6-Dihydrouracil. 5,6-Dihydrouracil + NADP+ <=> Uracil + NADPH + H+ (R00978, EC 1.3.1.2). Catalysed by dihydropyrimidine dehydrogenase (NADP+): dpyda.1 (130218714), dpydb (130242090).
Step 2: 5,6-Dihydrouracil <=> 3-Ureidopropionate. Reaction R02269.
Step 3: 3-Ureidopropionate <=> beta-Alanine. 3-Ureidopropionate + H2O <=> beta-Alanine + CO2 + Ammonia (R00905, EC 3.5.1.6). Catalysed by beta-ureidopropionase: upb1 (130233410).
Step 4: New starting compound: Thymine <=> (R)-5,6-Dihydrothymine. (R)-5,6-Dihydrothymine + NADP+ <=> Thymine + NADPH + H+ (R01415, EC 1.3.1.2). Catalysed by dihydropyrimidine dehydrogenase (NADP+): dpyda.1, dpydb.
Step 5: (R)-5,6-Dihydrothymine <=> (R)-3-Ureidoisobutyrate. Reaction R03055.
Step 6: (R)-3-Ureidoisobutyrate <=> (R)-3-Amino-2-methylpropanoate. (R)-3-Ureidoisobutyrate + H2O <=> (R)-3-Amino-2-methylpropanoate + CO2 + Ammonia (R04666, EC 3.5.1.6). Catalysed by beta-ureidopropionase: upb1.

## Reaction sequence 56
Step 1: Acetyl-CoA <=> Malonyl-CoA. ATP + Acetyl-CoA + HCO3- <=> ADP + Orthophosphate + Malonyl-CoA (R00742, EC 6.4.1.2). Catalysed by acetyl-CoA carboxylase / biotin carboxylase 2: acacb (130228973).
Step 2: Malonyl-CoA <=> Malonyl-[acyl-carrier protein]. Malonyl-CoA + Acyl-carrier protein <=> CoA + Malonyl-[acyl-carrier protein] (R01626, EC 2.3.1.85). Catalysed by fatty acid synthase, animal type: fasn.
Step 3: From the substrate of step 1: Acetyl-CoA <=> Acetyl-[acyl-carrier protein]. Acetyl-CoA + Acyl-carrier protein <=> CoA + Acetyl-[acyl-carrier protein] (R01624, EC 2.3.1.85). Catalysed by fatty acid synthase, animal type: fasn.
Step 4: Acetyl-[acyl-carrier protein] + Malonyl-[acyl-carrier protein] <=> Acetoacetyl-[acp]. Reaction R04355 (fasn, oxsm), as in step 1 of reaction sequence 1.

## Reaction sequence 57 (genes listed for only part of it)
Step 1: (6Z,9Z,12Z,15Z,18Z,21Z)-Tetracosahexaenoyl-CoA => (2E,6Z,9Z,12Z,15Z,18Z,21Z)-Tetracosaheptaenoyl-CoA. (6Z,9Z,12Z,15Z,18Z,21Z)-Tetracosahexaenoyl-CoA + Oxygen <=> (2E,6Z,9Z,12Z,15Z,18Z,21Z)-Tetracosaheptaenoyl-CoA + Hydrogen peroxide (R07934, EC 1.3.3.6). Catalysed by acyl-CoA oxidase: 130230653, acox3.
Step 2: (2E,6Z,9Z,12Z,15Z,18Z,21Z)-Tetracosaheptaenoyl-CoA => (3R,6Z,9Z,12Z,15Z,18Z,21Z)-3-Hydroxytetracosahexaenoyl-CoA. Reaction R07935.
Step 3: (3R,6Z,9Z,12Z,15Z,18Z,21Z)-3-Hydroxytetracosahexaenoyl-CoA => (6Z,9Z,12Z,15Z,18Z,21Z)-3-Oxotetracosahexaenoyl-CoA. Reaction R07936.

This pathway is Metabolic pathways - Danio aesculapii (panther danio).
KEGG pathway daes01100
